# Cardiolipin Biosynthesis CL(18:1(9Z)/22:6(4Z,7Z,10Z,13Z,16Z,19Z)/18:0/20:4(5Z,8Z,11Z,14Z)) (SMP0216289)

Organism: Homo sapiens
Category: Metabolite Pathway / Metabolic

## Description
Cardiolipin (CL) is an important component of the inner mitochondrial membrane where it constitutes about 20% of the total lipid composition. It is essential for the optimal function of numerous enzymes that are involved in mitochondrial energy metabolism (Wikipedia). Cardiolipin biosynthesis occurs mainly in the mitochondria, but there also exists an alternative synthesis route for CDP-diacylglycerol that takes place in the endoplasmic reticulum. This second route may supplement this pathway. All membrane-localized enzymes are coloured dark green in the image. First, dihydroxyacetone phosphate (or glycerone phosphate) from glycolysis is used by the cytosolic enzyme glycerol-3-phosphate dehydrogenase [NAD(+)] to synthesize sn-glycerol 3-phosphate. Second, the mitochondrial outer membrane enzyme glycerol-3-phosphate acyltransferase esterifies an acyl-group to the sn-1 position of sn-glycerol 3-phosphate to form 1-acyl-sn-glycerol 3-phosphate (lysophosphatidic acid or LPA). Third, the enzyme 1-acyl-sn-glycerol-3-phosphate acyltransferase converts LPA into phosphatidic acid (PA or 1,2-diacyl-sn-glycerol 3-phosphate) by esterifying an acyl-group to the sn-2 position of the glycerol backbone. PA is then transferred to the inner mitochondrial membrane to continue cardiolipin synthesis. Fourth, magnesium-dependent phosphatidate cytidylyltransferase catalyzes the conversion of PA into CDP-diacylglycerol. Fifth, CDP-diacylglycerol--glycerol-3-phosphate 3-phosphatidyltransferase synthesizes phosphatidylglycerophosphate (PGP). Sixth, phosphatidylglycerophosphatase and protein-tyrosine phosphatase dephosphorylates PGP to form phosphatidylglycerol (PG). Last, cardiolipin synthase catalyzes the synthesis of cardiolipin by transferring a phosphatidyl group from a second CDP-diacylglycerol to PG. It requires a divalent metal cation cofactor.

## Reactions among these elements
1. Dihydroxyacetone phosphate + NADH => Glycerol 3-phosphate + NAD; catalyst: Glycerol-3-phosphate dehydrogenase [NAD(+)], cytoplasmic (GPD1)
2. Oleoyl-CoA + Glycerol 3-phosphate => Coenzyme A + LysoPA(18:1(9Z)/0:0); catalyst: Glycerol-3-phosphate acyltransferase (GPAM), glycerol-3-phosphate acyltransferase
3. LysoPA(18:1(9Z)/0:0) + Docosahexaenoyl-CoA => PA(18:1(9Z)/22:6(4Z,7Z,10Z,13Z,16Z,19Z)) + Coenzyme A; catalyst: 1-Acyl-sn-glycerol-3-phosphate acyltransferase epsilon (AGPAT5)
4. Cytidine triphosphate + PA(18:1(9Z)/22:6(4Z,7Z,10Z,13Z,16Z,19Z)) => Pyrophosphate + CDP-DG(18:1(9Z)/22:6(4Z,7Z,10Z,13Z,16Z,19Z)); catalyst: Phosphatidate cytidylyltransferase 2 (CDS2)
5. CDP-DG(18:1(9Z)/22:6(4Z,7Z,10Z,13Z,16Z,19Z)) + Glycerol 3-phosphate => PGP(18:1(9Z)/22:6(4Z,7Z,10Z,13Z,16Z,19Z)) + Cytidine monophosphate; catalyst: CDP-diacylglycerol--glycerol-3-phosphate 3-phosphatidyltransferase, mitochondrial (PGS1)

## Proteins
Glycerol-3-phosphate dehydrogenase [NAD(+)], cytoplasmic (GPD1, P21695); 1-Acyl-sn-glycerol-3-phosphate acyltransferase epsilon (AGPAT5, Q9NUQ2); Phosphatidate cytidylyltransferase 2 (CDS2, O95674); CDP-diacylglycerol--glycerol-3-phosphate 3-phosphatidyltransferase, mitochondrial (PGS1, Q32NB8); Phosphatidylglycerophosphatase and protein-tyrosine phosphatase 1 (PTPMT1, Q8WUK0); Cardiolipin synthase (CRLS1, Q9UJA2); Glycerol-3-phosphate acyltransferase

## Genes in the diagram
GPAM

## Metabolites
CDP-DG(18:0/20:4(5Z,8Z,11Z,14Z)); CDP-DG(18:1(9Z)/22:6(4Z,7Z,10Z,13Z,16Z,19Z)); Coenzyme A; Cytidine monophosphate; Cytidine triphosphate; Dihydroxyacetone phosphate; Docosahexaenoyl-CoA; Glycerol 3-phosphate; Hydrogen Ion; LysoPA(18:1(9Z)/0:0); NAD; NADH; Oleoyl-CoA; PA(18:1(9Z)/22:6(4Z,7Z,10Z,13Z,16Z,19Z)); PG(16:0/16:0); PGP(18:1(9Z)/22:6(4Z,7Z,10Z,13Z,16Z,19Z)); Phosphate; Pyrophosphate; Water

## References
PMID 16678169, PMID 21173190, PMID 22409430, PMID 18238778, PMID 16460752, PMID 24549054, PMID 7772607, PMID 14702039, PMID 17974005